376_genome (pavan-kumar-s/community_modelling): pyruvate decarboxylation to acetyl CoA
Organism: an organism or community that the file does not name
9 reactions and 7 genes.

1. pyruvate:thiamin diphosphate acetaldehydetransferase (decarboxylating), EC 2.2.1.6, 4.1.3.18
   Pyruvate + H+ + TPP → CO2 + 2-Hydroxyethyl-ThPP  (cytosol)
   Genes: NODE_1_1894922_1896619
   KEGG R00014; MetaNetX MNXR102428

2. pyruvate:NAD+ 2-oxidoreductase (CoA-acetylating), EC 1.8.1.4, 1.6.4.3
   Pyruvate + NAD + CoA → CO2 + NADH + Acetyl-CoA  (cytosol)
   Genes: NODE_1_513542_514882 or NODE_2_69784_68444 or NODE_2_67581_66223 or NODE_8_237403_238752
   KEGG R00209; MetaNetX MNXR102425

3. acetyl-CoA:enzyme N6-(dihydrolipoyl)lysine S-acetyltransferase, EC 2.3.1.12
   Acetyl-CoA + Dihydrolipoamide ⇌ CoA + S-Acetyldihydrolipoamide  (cytosol)
   Genes: NODE_2_67581_66223
   MetaNetX MNXR102430

4. glycine synthase, EC 1.4.4.2
   NAD + Glycine + Tetrahydrofolate → CO2 + NADH + NH3 + 5-10-Methylenetetrahydrofolate  (cytosol)
   Genes: NODE_4_313238_316066 or NODE_1_513542_514882 or NODE_2_498783_497701 or NODE_2_69784_68444 or NODE_8_237403_238752
   KEGG R01221; MetaNetX MNXR100330

5. Dihydrolipoamide:NAD+ oxidoreductase, EC 1.8.1.4, 1.6.4.3
   NAD + Dihydrolipoamide ⇌ H+ + NADH + Lipoamide  (cytosol)
   Genes: NODE_1_513542_514882 or NODE_2_69784_68444 or NODE_8_237403_238752
   KEGG R01698; MetaNetX MNXR100066

6. 2-oxoadipate dehydrogenase complex, EC 1.8.1.4, 1.6.4.3
   H+ + NAD + CoA + 2-Oxoadipate → CO2 + NADH + Glutaryl-CoA  (cytosol)
   Genes: NODE_1_513542_514882 or NODE_2_69784_68444 or NODE_2_67581_66223 or NODE_8_237403_238752
   KEGG R01933; MetaNetX MNXR94818

7. dihydrolipoylprotein:NAD+ oxidoreductase, EC 1.8.1.4, 1.6.4.3
   NAD + Dihydrolipolprotein ⇌ H+ + NADH + Lipoylprotein  (cytosol)
   Genes: NODE_1_513542_514882 or NODE_2_69784_68444 or NODE_8_237403_238752
   KEGG R03815; MetaNetX MNXR100069

8. 2-Oxoglutarate dehydrogenase complex, EC 1.8.1.4, 1.6.4.3
   NAD + 2-Oxoglutarate + CoA → CO2 + NADH + Succinyl-CoA  (cytosol)
   Genes: NODE_1_513542_514882 or NODE_2_69784_68444 or NODE_2_67581_66223 or NODE_8_237403_238752
   KEGG R08549; MetaNetX MNXR95655

9. enzyme N6-(dihydrolipoyl)lysine:NAD+ oxidoreductase, EC 1.8.1.4, 1.6.4.3
   NAD + Dihydrolipoamide-E ⇌ H+ + NADH + Enzyme N6-(lipoyl)lysine  (cytosol)
   Genes: NODE_1_513542_514882 or NODE_2_69784_68444 or NODE_8_237403_238752